One subsystem of MegaModel for ASV00082;seqs=402005;samples=650 from 1 members (ModelSEED/MicrobiomeNotebooks), a genome-scale metabolic model of an organism or community that the file does not name: 3 reactions and 4 genes.
The model file names no subsystems; reactions are grouped by the subsystem or pathway that their identifiers have in BiGG, VMH, KEGG or MetaCyc, so a group may be only a fragment of its pathway.

1. 5aizc decarboxylase, EC 4.1.1.21
   5-amino-1-(5-phospho-D-ribosyl)imidazole-4-carboxylate + proton => 5-amino-1-(5-phospho-D-ribosyl)imidazole + Carbon dioxide  (cytosol)
   Genes: (BN3261_RS00095 and unknown gene) or BN3261_RS00095
   MetaNetX MNXR81638

2. Xanthine phosphoribosyltransferase, reversible, EC 2.4.2.22, 2.4.2.8
   Diphosphate + Xanthosine 5-phosphate <=> 5-Phospho-alpha-D-ribose 1-diphosphate + Xanthine  (cytosol)
   Genes: BN3261_RS02745 or BN3261_RS01960
   MetaNetX MNXR70076

3. Xanthine:NAD+ Oxidoreductase, EC 1.17.1.4
   Water + Nicotinamide adenine dinucleotide + Xanthine => Urate + proton + Nicotinamide adenine dinucleotide - reduced  (cytosol)
   Genes: unknown genes and BN3261_RS13795
   MetaNetX MNXR5348

Subsystem: Purine catabolism